One subsystem of AGORA2 Escherichia coli HM46, a genome-scale metabolic model of Escherichia coli HM46, version 2.01: 21 reactions and 16 genes.

1. adenosylcobinamide amidohydrolase, EC 3.5.1.90
   adenosyl-cobyric acid + 1-Aminopropan-2-ol ⇌ Adenosyl cobinamide + H2O  (cytosol)
   Genes: WP_001308626.1
   MetaNetX MNXR81558

2. Adenosyl cobinamide kinase, EC 2.7.1.156
   Adenosyl cobinamide + ATP → Adenosyl cobinamide phosphate + ADP + H+  (cytosol)
   Genes: HM46_RS21930 or (HM46_RS00715 or WP_000951838.1)
   MetaNetX MNXR81559

3. Adenosyl cobinamide phosphate guanyltransferase, EC 2.7.1.156
   Adenosyl cobinamide phosphate + GTP + H+ → Adenosine-GDP-cobinamide + Diphosphate  (cytosol)
   Genes: 1308982.3.4323_35.peg
   MetaNetX MNXR356

4. Adenosylcobalamin 5-phosphate synthase, EC 3.1.3.73
   Adenosine-GDP-cobinamide + N1-(alpha-D-ribosyl)-5,6-dimethylbenzimidazole → Adenosylcobalamin + GMP + H+  (cytosol)
   Genes: 1308982.3.4324_37.peg
   MetaNetX MNXR81563

5. cob(I)alamin adenosyltransferase, EC 2.5.1.17
   ATP + Cob(I)alamin + H+ ⇌ Adenosylcobalamin + triphosphate(5-)  (cytosol)
   MetaNetX MNXR81874

6. Cobinamide adenyltransferase, EC 2.5.1.17
   ATP + Cobinamide + H+ ⇌ Adenosyl cobinamide + triphosphate(5-)  (cytosol)
   Genes: HM46_RS09140 or HM46_RS19690
   MetaNetX MNXR81868

7. Adenosyl cobinamide kinase (GTP), EC 2.7.1.156
   Adenosyl cobinamide + GTP → Adenosyl cobinamide phosphate + GDP + H+  (cytosol)
   Genes: HM46_RS21930 or (WP_000951838.1 or HM46_RS00715)
   MetaNetX MNXR85460

8. adenosylcobinamide-phosphate synthase, EC 6.3.1.10
   adenosyl-cobyric acid + 1-Aminopropan-2-ol + ATP → Adenosyl cobinamide + ADP + H+ + phosphate  (cytosol)
   Genes: 1308982.3.1599.peg
   MetaNetX MNXR81553

9. adenosylcobinamide-phosphate synthase, EC 6.3.1.10
   adenosyl-cobyric acid + D-1-Aminopropan-2-ol O-phosphate + ATP → Adenosyl cobinamide phosphate + ADP + H+ + phosphate  (cytosol)
   Genes: 1308982.3.1599.peg
   MetaNetX MNXR469

10. precorrin-4 C11-methyltransferase, EC 2.1.1.133
   S-Adenosyl-L-methionine + cobalt-precorrin 4 → S-Adenosyl-L-homocysteine + cobalt-precorrin 5 + H+  (cytosol)
   MetaNetX MNXR68568

11. S adenosyl L methionine precorrin 1 C methyltransferase
   S-Adenosyl-L-methionine + Precorrin 1 ⇌ S-Adenosyl-L-homocysteine + dihydrosirohydrochlorin  (cytosol)
   Genes: HM46_RS14505
   MetaNetX MNXR6043

12. S adenosyl L methionine uroporphyrinogen III C methyltransferase
   S-Adenosyl-L-methionine + Uroporphyrinogen III ⇌ S-Adenosyl-L-homocysteine + H+ + Precorrin 1  (cytosol)
   Genes: HM46_RS14505
   MetaNetX MNXR5475

13. sirohydrochlorin dehydrogenase (NAD), EC 1.3.1.76, 2.1.1.107
   dihydrosirohydrochlorin + NAD+ → H+ + NADH + sirohydrochlorin  (cytosol)
   Genes: 1308982.3.2863_1_2.peg or 1308982.3.2863_1_2.peg
   MetaNetX MNXR69898

14. sirohydrochlorin ferrochelatase, EC 2.1.1.107, 1.3.1.76, 4.99.1.4
   Fe2+ + sirohydrochlorin → 3 H+ + Siroheme  (cytosol)
   Genes: HM46_RS14505
   MetaNetX MNXR69900

15. precorrin-5 C1-methyltransferase, EC 2.1.1.-
   S-Adenosyl-L-methionine + cobalt-precorrin 5 + H2O → Acetaldehyde + S-Adenosyl-L-homocysteine + cobalt-precorrin 6 + H+  (cytosol)
   MetaNetX MNXR68569

16. Oxygen Independent coproporphyrinogen-III oxidase, EC 1.3.99.22
   2 S-Adenosyl-L-methionine + Coproporphyrinogen III → 2 CO2 + 2 5-Deoxyadenosine + 2 L-methionine + Protoporphyrinogen IX  (cytosol)
   Genes: HM46_RS17660
   MetaNetX MNXR1273

17. protoporphyrinogen oxidase (anaerobic), EC 1.3.3.4
   3 Fumarate + Protoporphyrinogen IX → Protoporphyrin + 3 Succinate  (cytosol)
   Genes: HM46_RS17145
   MetaNetX MNXR69778

18. cob(II)yrinic acid a,c-diamide reductase, EC 1.16.8.1
   2 Cob(II)yrinate a,c diamide + NADH → 2 Cob(I)yrinate a,c diamide + H+ + NAD+  (cytosol)
   MetaNetX MNXR71302

19. cob(I)yrinic acid a,c-diamide adenosyltransferase, EC 2.5.1.17
   ATP + Cob(I)yrinate a,c diamide + H+ → Adenosyl cobyrinate diamide + triphosphate(5-)  (cytosol)
   Genes: 1308982.3.1809_29.peg or 1308982.3.3893_31.peg
   MetaNetX MNXR82082

20. L threonine kinase, EC 2.7.1.177
   ATP + L-threonine → ADP + H+ + L-Threonine O-3-phosphate  (cytosol)
   MetaNetX MNXR27465

21. alpha-ribazole 5-phosphate phosphatase, EC 3.1.3.-
   N1-(5-Phospho-alpha-D-ribosyl)-5,6-dimethylbenzimidazole + H2O → phosphate + N1-(alpha-D-ribosyl)-5,6-dimethylbenzimidazole  (cytosol)
   Genes: HM46_RS16030
   MetaNetX MNXR4671

Genes: 1308982.3.4323_35.peg, WP_001308626.1, 1308982.3.1599.peg, HM46_RS21930, HM46_RS00715, WP_000951838.1, 1308982.3.4324_37.peg, HM46_RS09140, HM46_RS19690, HM46_RS17660, 1308982.3.1809_29.peg, 1308982.3.3893_31.peg, HM46_RS14505, HM46_RS17145, HM46_RS16030, 1308982.3.2863_1_2.peg

Subsystem: Vitamin B12 metabolism